One subsystem of faecalibacterium_taiwanense (brovolia/bacmodel), a genome-scale metabolic model of Faecalibacterium taiwanense: 78 reactions and 13 genes.

1. ATP:D-glucose 6-phosphotransferase, EC 2.7.1.1, 2.7.1.2
   D-Glucose + ATP -> H+ + ADP + D-glucose-6-phosphate  (cytosol)
   Genes: scaffold4_size319973_18

2. D-glucose-6-phosphate aldose-ketose-isomerase, EC 5.3.1.9
   D-glucose-6-phosphate <-> D-fructose-6-phosphate  (cytosol)
   Genes: scaffold1_size448814_269 or scaffold8_size144476_58

3. beta-D-Glucose 6-phosphate ketol-isomerase, EC 5.3.1.9
   beta-D-Glucose 6-phosphate <-> D-fructose-6-phosphate  (cytosol)
   Genes: scaffold1_size448814_269 or scaffold8_size144476_58

4. alpha-D-Glucose 6-phosphate ketol-isomerase, EC 5.3.1.9
   D-glucose-6-phosphate <-> beta-D-Glucose 6-phosphate  (cytosol)
   Genes: scaffold1_size448814_269 or scaffold8_size144476_58

5. 2-phospho-D-glycerate hydro-lyase (phosphoenolpyruvate-forming), EC 4.2.1.11
   2-Phospho-D-glycerate <-> H2O + Phosphoenolpyruvate  (cytosol)
   Genes: scaffold5_size311984_173

6. ATP:pyruvate 2-O-phosphotransferase, EC 2.7.1.40
   H+ + ADP + Phosphoenolpyruvate -> Pyruvate + ATP  (cytosol)
   Genes: scaffold2_size492260_241

7. (R)-Lactate:NAD+ oxidoreductase, EC 1.1.1.28
   NAD + D-Lactate <-> H+ + Pyruvate + NADH  (cytosol)
   Genes: scaffold6_size222276_144

8. GTP:pyruvate 2-O-phosphotransferase, EC 2.7.1.40
   H+ + Phosphoenolpyruvate + GDP -> Pyruvate + GTP  (cytosol)
   Genes: scaffold2_size492260_241

9. CTP:pyruvate 2-O-phosphotransferase, EC 2.7.1.40
   H+ + Phosphoenolpyruvate + CDP -> Pyruvate + CTP  (cytosol)
   Genes: scaffold2_size492260_241

10. UTP:pyruvate 2-O-phosphotransferase, EC 2.7.1.40
   H+ + UDP + Phosphoenolpyruvate -> Pyruvate + UTP  (cytosol)
   Genes: scaffold2_size492260_241

11. ITP:pyruvate 2-O-phosphotransferase, EC 2.7.1.40
   H+ + Phosphoenolpyruvate + IDP -> Pyruvate + ITP  (cytosol)
   Genes: scaffold2_size492260_241

12. ITP:D-glucose 6-phosphotransferase, EC 2.7.1.1, 2.7.1.2
   D-Glucose + ITP -> H+ + D-glucose-6-phosphate + IDP  (cytosol)
   Genes: scaffold4_size319973_18

13. ITP:D-fructose 6-phosphotransferase, EC 2.7.1.1, 2.7.1.2
   ITP + D-Fructose -> H+ + IDP + D-fructose-6-phosphate  (cytosol)
   Genes: scaffold4_size319973_18

14. ITP:D-mannose 6-phosphotransferase, EC 2.7.1.1, 2.7.1.2
   ITP + D-Mannose -> H+ + IDP + D-mannose-6-phosphate  (cytosol)
   Genes: scaffold4_size319973_18

15. ITP:D-glucosamine 6-phosphotransferase, EC 2.7.1.1, 2.7.1.2
   ITP + GLUM -> H+ + IDP + D-Glucosamine phosphate  (cytosol)
   Genes: scaffold4_size319973_18

16. ITP:D-hexose 6-phosphotransferase, EC 2.7.1.1, 2.7.1.2
   ITP + D-Hexose -> IDP + D-Hexose 6-phosphate  (cytosol)
   Genes: scaffold4_size319973_18

17. ITP:D-hexose 6-phosphotransferase, EC 2.7.1.1, 2.7.1.2
   ITP + Sorbitol -> H+ + IDP + Sorbitol 6-phosphate  (cytosol)
   Genes: scaffold4_size319973_18

18. ITP:D-glucose 6-phosphotransferase, EC 2.7.1.1, 2.7.1.2
   ITP + ALPHA-D-GLUCOSE -> H+ + IDP + 6-O-phosphonato-alpha-D-glucopyranose  (cytosol)
   Genes: scaffold4_size319973_18

19. alpha-D-Glucose 6-phosphate ketol-isomerase, EC 5.3.1.9
   6-O-phosphonato-alpha-D-glucopyranose <-> 6-O-phosphonato-beta-D-fructofuranose  (cytosol)
   Genes: scaffold1_size448814_269 or scaffold8_size144476_58

20. ITP:D-glucose 6-phosphotransferase, EC 2.7.1.1, 2.7.1.2
   beta-D-Glucose + ITP -> H+ + IDP + beta-D-Glucose 6-phosphate  (cytosol)
   Genes: scaffold4_size319973_18

21. ITP:D-fructose 6-phosphotransferase, EC 2.7.1.1, 2.7.1.2
   ITP + D-Fructose -> H+ + IDP + 6-O-phosphonato-beta-D-fructofuranose  (cytosol)
   Genes: scaffold4_size319973_18

22. ITP:D-mannose 6-phosphotransferase, EC 2.7.1.1, 2.7.1.2
   ITP + ALPHA-D-MANNOSE -> H+ + IDP + D-mannose-6-phosphate  (cytosol)
   Genes: scaffold4_size319973_18

23. ITP:D-mannose 6-phosphotransferase, EC 2.7.1.1, 2.7.1.2
   ITP + beta-D-Mannose -> H+ + IDP + D-mannose-6-phosphate  (cytosol)
   Genes: scaffold4_size319973_18

24. ITP:D-glucosamine 6-phosphotransferase, EC 2.7.1.1, 2.7.1.2
   ITP + beta-D-Glucosamine -> H+ + IDP + D-Glucosamine phosphate  (cytosol)
   Genes: scaffold4_size319973_18

25. dATP:pyruvate 2-O-phosphotransferase, EC 2.7.1.40
   H+ + Phosphoenolpyruvate + dADP -> Pyruvate + dATP  (cytosol)
   Genes: scaffold2_size492260_241

26. dATP:D-glucose 6-phosphotransferase, EC 2.7.1.1, 2.7.1.2
   D-Glucose + dATP -> H+ + D-glucose-6-phosphate + dADP  (cytosol)
   Genes: scaffold4_size319973_18

27. dATP:D-fructose 6-phosphotransferase, EC 2.7.1.1, 2.7.1.2
   D-Fructose + dATP -> H+ + D-fructose-6-phosphate + dADP  (cytosol)
   Genes: scaffold4_size319973_18

28. dATP:D-mannose 6-phosphotransferase, EC 2.7.1.1, 2.7.1.2
   dATP + D-Mannose -> H+ + dADP + D-mannose-6-phosphate  (cytosol)
   Genes: scaffold4_size319973_18

29. dATP:D-glucosamine 6-phosphotransferase, EC 2.7.1.1, 2.7.1.2
   dATP + GLUM -> H+ + D-Glucosamine phosphate + dADP  (cytosol)
   Genes: scaffold4_size319973_18

30. dATP:D-hexose 6-phosphotransferase, EC 2.7.1.1, 2.7.1.2
   dATP + D-Hexose -> dADP + D-Hexose 6-phosphate  (cytosol)
   Genes: scaffold4_size319973_18

31. dATP:D-hexose 6-phosphotransferase, EC 2.7.1.1, 2.7.1.2
   dATP + Sorbitol -> H+ + dADP + Sorbitol 6-phosphate  (cytosol)
   Genes: scaffold4_size319973_18

32. dATP:D-glucose 6-phosphotransferase, EC 2.7.1.1, 2.7.1.2
   dATP + ALPHA-D-GLUCOSE -> H+ + dADP + 6-O-phosphonato-alpha-D-glucopyranose  (cytosol)
   Genes: scaffold4_size319973_18

33. dATP:D-glucose 6-phosphotransferase, EC 2.7.1.1, 2.7.1.2
   beta-D-Glucose + dATP -> H+ + dADP + beta-D-Glucose 6-phosphate  (cytosol)
   Genes: scaffold4_size319973_18

34. dATP:D-fructose 6-phosphotransferase, EC 2.7.1.1, 2.7.1.2
   D-Fructose + dATP -> H+ + dADP + 6-O-phosphonato-beta-D-fructofuranose  (cytosol)
   Genes: scaffold4_size319973_18

35. dATP:D-mannose 6-phosphotransferase, EC 2.7.1.1, 2.7.1.2
   dATP + ALPHA-D-MANNOSE -> H+ + dADP + D-mannose-6-phosphate  (cytosol)
   Genes: scaffold4_size319973_18

36. dATP:D-mannose 6-phosphotransferase, EC 2.7.1.1, 2.7.1.2
   dATP + beta-D-Mannose -> H+ + dADP + D-mannose-6-phosphate  (cytosol)
   Genes: scaffold4_size319973_18

37. dATP:D-glucosamine 6-phosphotransferase, EC 2.7.1.1, 2.7.1.2
   dATP + beta-D-Glucosamine -> H+ + D-Glucosamine phosphate + dADP  (cytosol)
   Genes: scaffold4_size319973_18

38. dGTP:pyruvate 2-O-phosphotransferase, EC 2.7.1.40
   H+ + Phosphoenolpyruvate + dGDP -> Pyruvate + dGTP  (cytosol)
   Genes: scaffold2_size492260_241

39. NTP:pyruvate O2-phosphotransferase, EC 2.7.1.40
   H+ + Phosphoenolpyruvate + NDP -> Pyruvate + NTP  (cytosol)
   Genes: scaffold2_size492260_241

40. Ethanol:NAD+ oxidoreductase, EC 1.1.1.1
   NAD + Ethanol <-> H+ + NADH + Acetaldehyde  (cytosol)
   Genes: scaffold1_size448814_174 or scaffold4_size319973_185

41. acetaldehyde:NAD+ oxidoreductase (CoA-acetylating), EC 1.2.1.10
   NAD + CoA + Acetaldehyde <-> H+ + NADH + Acetyl-CoA  (cytosol)
   Genes: scaffold4_size319973_190

42. acetyl-CoA:phosphate acetyltransferase, EC 2.3.1.8
   Phosphate + Acetyl-CoA <-> CoA + Acetylphosphate  (cytosol)
   Genes: scaffold3_size318724_201

43. ATP:D-fructose 6-phosphotransferase, EC 2.7.1.1, 2.7.1.2
   ATP + D-Fructose -> H+ + ADP + D-fructose-6-phosphate  (cytosol)
   Genes: scaffold4_size319973_18

44. Glycerol:NAD+ oxidoreductase, EC 1.1.1.1
   NAD + Glycerol <-> H+ + NADH + D-Glyceraldehyde  (cytosol)
   Genes: scaffold1_size448814_174 or scaffold4_size319973_185

45. D-Glyceraldehyde-3-phosphate:NAD+ oxidoreductase(phosphorylating), EC 1.2.1.12
   Phosphate + NAD + Glyceraldehyde3-phosphate <-> H+ + NADH + 1,3-Bisphospho-D-glycerate  (cytosol)
   Genes: scaffold1_size448814_288

46. ATP:3-phospho-D-glycerate 1-phosphotransferase, EC 2.7.2.3
   ATP + 3-Phosphoglycerate <-> ADP + 1,3-Bisphospho-D-glycerate  (cytosol)
   Genes: scaffold1_size448814_359

47. 3-phospho-D-glycerate 1,2-phosphomutase, EC 5.4.2.11
   H+ + 1,3-Bisphospho-D-glycerate -> DPG  (cytosol)

48. 2,3-bisphospho-D-glycerate 2-phosphohydrolase, EC 5.4.2.11
   H2O + DPG -> Phosphate + 2 H+ + 3-Phosphoglycerate  (cytosol)

49. 2-Phospho-D-glycerate 2,3-phosphomutase, EC 5.4.2.12
   2-Phospho-D-glycerate <-> 3-Phosphoglycerate  (cytosol)
   Genes: scaffold1_size448814_361

50. butanal:NAD+ oxidoreductase (CoA-acylating), EC 1.2.1.10
   NAD + CoA + Butanal <-> H+ + NADH + Butyryl-CoA  (cytosol)
   Genes: scaffold4_size319973_190

51. ATP:D-mannose 6-phosphotransferase, EC 2.7.1.1, 2.7.1.2
   ATP + D-Mannose -> H+ + ADP + D-mannose-6-phosphate  (cytosol)
   Genes: scaffold4_size319973_18

52. ATP:beta-D-glucose 6-phosphotransferase, EC 2.7.1.1, 2.7.1.2
   beta-D-Glucose + ATP -> H+ + ADP + beta-D-Glucose 6-phosphate  (cytosol)
   Genes: scaffold4_size319973_18

53. ATP:D-glucosamine 6-phosphotransferase, EC 2.7.1.1, 2.7.1.2
   ATP + GLUM -> H+ + ADP + D-Glucosamine phosphate  (cytosol)
   Genes: scaffold4_size319973_18

54. Retinol:NAD+ oxidoreductase, EC 1.1.1.1
   NAD + Retinol <-> H+ + NADH + Retinal  (cytosol)
   Genes: scaffold1_size448814_174 or scaffold4_size319973_185

55. (R)-Mevalonate:NAD+ oxidoreductase, EC 1.1.1.1
   NADH + Mevaldate -> NAD + Mevalonic acid  (cytosol)
   Genes: scaffold1_size448814_174 or scaffold4_size319973_185

56. Propane-1,3-diol:NAD+ 1-oxidoreductase, EC 1.1.1.1
   H+ + NADH + Propanal <-> NAD + Optal  (cytosol)
   Genes: scaffold1_size448814_174 or scaffold4_size319973_185

57. Phenylethylalcohol:NAD+ oxidoreductase, EC 1.1.1.1
   NAD + 2-phenylethanol <-> H+ + NADH + alpha-Tolualdehyde  (cytosol)
   Genes: scaffold1_size448814_174 or scaffold4_size319973_185

58. ATP:D-hexose 6-phosphotransferase, EC 2.7.1.1, 2.7.1.2
   ATP + D-Hexose -> ADP + D-Hexose 6-phosphate  (cytosol)
   Genes: scaffold4_size319973_18

59. ATP:D-hexose 6-phosphotransferase, EC 2.7.1.1, 2.7.1.2
   ATP + Sorbitol -> H+ + ADP + Sorbitol 6-phosphate  (cytosol)
   Genes: scaffold4_size319973_18

60. 3-Phospho-D-erythronate hydro-lyase, EC 4.2.1.11
   3-Phospho-D-erythronate <-> H2O + Phosphoenol-4-deoxy-3-tetrulosonate  (cytosol)
   Genes: scaffold5_size311984_173

61. 4-Hydroxyphenylethanol:NAD+ oxidoreductase, EC 1.1.1.1
   NAD + Tyrosol <-> H+ + NADH + 4-Hydroxyphenylacetaldehyde  (cytosol)
   Genes: scaffold1_size448814_174 or scaffold4_size319973_185

62. rxn03282, EC 1.1.1.1
   NAD + 5beta-Cholestane-3alpha,7alpha,26-triol <-> H+ + NADH + 3alpha,7alpha-Dihydroxy-5beta-cholestan-26-al  (cytosol)
   Genes: scaffold1_size448814_174 or scaffold4_size319973_185

63. 3,4-Dihydroxyphenylethyleneglycol:NAD+ oxidoreductase, EC 1.1.1.1
   NAD + 3,4-Dihydroxyphenylethyleneglycol <-> H+ + NADH + 3,4-Dihydroxymandelaldehyde  (cytosol)
   Genes: scaffold1_size448814_174 or scaffold4_size319973_185

64. 3-Methylbutanol:NAD(P) oxidoreductase, EC 1.1.1.1
   NAD + Isoamyl alcohol <-> H+ + NADH + 3-Methylbutanal  (cytosol)
   Genes: scaffold1_size448814_174 or scaffold4_size319973_185

65. 1-hydroxymethylnaphthalene:NAD+ oxidoreductase, EC 1.1.1.1
   NAD + 1-Naphthalenemethanol <-> H+ + NADH + 1-Naphthaldehyde  (cytosol)
   Genes: scaffold1_size448814_174 or scaffold4_size319973_185

66. (2-naphthyl)methanol:NAD+ oxidoreductase, EC 1.1.1.1
   NAD + (2-Naphthyl)methanol <-> H+ + NADH + 2-Naphthaldehyde  (cytosol)
   Genes: scaffold1_size448814_174 or scaffold4_size319973_185

67. Trichloroethanol:NAD+ oxidoreductase, EC 1.1.1.1
   H+ + NADH + Chloral hydrate -> H2O + NAD + Trichloroethanol  (cytosol)
   Genes: scaffold1_size448814_174 or scaffold4_size319973_185

68. alcophosphamide:NAD+ oxidoreductase, EC 1.1.1.1
   H+ + NADH + Aldophosphamide <-> NAD + Alcophosphamide  (cytosol)
   Genes: scaffold1_size448814_174 or scaffold4_size319973_185

69. 2-phenyl-1,3-propanediol monocarbamate:NAD+ oxidoreductase, EC 1.1.1.1
   NAD + 2-Phenyl-1,3-propanediol monocarbamate <-> H+ + NADH + 3-Carbamoyl-2-phenylpropionaldehyde  (cytosol)
   Genes: scaffold1_size448814_174 or scaffold4_size319973_185

70. 4-hydroxy-5-phenyltetrahydro-1,3-oxazin-2-one:NAD+ oxidoreductase, EC 1.1.1.1
   NAD + 4-Hydroxy-5-phenyltetrahydro-1,3-oxazin-2-one <-> H+ + NADH + 5-Phenyl-1,3-oxazinane-2,4-dione  (cytosol)
   Genes: scaffold1_size448814_174 or scaffold4_size319973_185

71. trans-3-Chloro-2-propene-1-ol:NAD+ oxidoreductase, EC 1.1.1.1
   NAD + trans-3-Chloro-2-propene-1-ol <-> H+ + NADH + 3-Chloroallyl aldehyde  (cytosol)
   Genes: scaffold1_size448814_174 or scaffold4_size319973_185

72. cis-3-Chloro-2-propene-1-ol:NAD+ oxidoreductase, EC 1.1.1.1
   NAD + cis-3-Chloro-2-propene-1-ol <-> H+ + NADH + cis-3-Chloroallyl aldehyde  (cytosol)
   Genes: scaffold1_size448814_174 or scaffold4_size319973_185

73. ATP:D-fructose 6-phosphotransferase, EC 2.7.1.1, 2.7.1.2
   ATP + D-Fructose -> H+ + ADP + 6-O-phosphonato-beta-D-fructofuranose  (cytosol)
   Genes: scaffold4_size319973_18

74. ATP:D-mannose 6-phosphotransferase, EC 2.7.1.1, 2.7.1.2
   ATP + ALPHA-D-MANNOSE -> H+ + ADP + D-mannose-6-phosphate  (cytosol)
   Genes: scaffold4_size319973_18

75. ATP:D-mannose 6-phosphotransferase, EC 2.7.1.1, 2.7.1.2
   ATP + beta-D-Mannose -> H+ + ADP + D-mannose-6-phosphate  (cytosol)
   Genes: scaffold4_size319973_18

76. ATP:alpha-D-glucose 6-phosphotransferase, EC 2.7.1.1, 2.7.1.2
   ATP + ALPHA-D-GLUCOSE -> H+ + ADP + 6-O-phosphonato-alpha-D-glucopyranose  (cytosol)
   Genes: scaffold4_size319973_18

77. ATP:D-glucosamine 6-phosphotransferase, EC 2.7.1.1, 2.7.1.2
   ATP + beta-D-Glucosamine -> H+ + ADP + D-Glucosamine phosphate  (cytosol)
   Genes: scaffold4_size319973_18

78. ATP:D-fructose 6-phosphotransferase, EC 2.7.1.1, 2.7.1.2
   ATP + FRUCTOSE -> H+ + ADP + 6-O-phosphonato-beta-D-fructofuranose  (cytosol)
   Genes: scaffold4_size319973_18

Subsystem: heterolactic fermentation